29391.22 (emmamglass/Bacterial_Pathogens_GENRE_Database): Drug metabolism - other enzymes
Organism: Gemella morbillorum
8 reactions and 7 genes.
The model file names no subsystems; reactions are grouped by the subsystem or pathway that their identifiers have in BiGG, VMH, KEGG or MetaCyc, so a group may be only a fragment of its pathway.
The model names genes by KEGG entries, such as gmo:NCTC11323_01640. These are probably homologs, not this organism's own genes.

- 6-Methylmercaptopurine + PRPP <-> 6-Methylthioinosine-5'-monophosphate + PPi + H+ in the cytosol. 6-Methylthiopurine 5'-Monophosphate Ribonucleotide:Diphosphate Phospho-D-Ribosyltransferase (EC 2.4.2.8), encoded by gmo:NCTC11323_01640.
- Mercaptopurine + PRPP <-> 6-Thioinosine 5'-monophosphate + PPi + H+ in the cytosol. 6-Thioinosine 5'-Monophosphate:Diphosphate Phospho-D-Ribosyltransferase (EC 2.4.2.8), encoded by gmo:NCTC11323_01640.
- H2O + NAD + 6-Thioinosine 5'-monophosphate <-> 6-Thioxanthine 5'-monophosphate + NADH + H+ in the cytosol. 6-thioinosine 5'-monophosphate:NAD+ oxidoreductase (EC 1.1.1.205), encoded by saf:SULAZ_0484 or gmo:NCTC11323_01482.
- 6-Thioxanthine 5'-monophosphate + H2O + ATP + L-Glutamine <-> 6-Thioguanosine monophosphate + PPi + AMP + L-Glutamate + 3 H+ in the cytosol. 6-Thioxanthine 5'-Monophosphate:L-Glutamine Amido-Ligase (Amp-Forming) (EC 6.3.5.2), encoded by gmo:NCTC11323_00158.
- Thioguanine + PRPP <-> PPi + H+ + 6-Thioguanosine monophosphate in the cytosol. 6-Thioguanosine Monophosphate:Diphosphate Phospho-D-Ribosyltransferase (EC 2.4.2.8), encoded by gmo:NCTC11323_01640.
- 5-Fluorouridine + ATP <-> 5-Fluorouridine monophosphate + ADP + H+ in the cytosol. ATP:5-fluorouridine 5'-phosphotransferase (EC 2.7.1.48), encoded by gmo:NCTC11323_01416.
- Floxuridine + ATP <-> 5-Fluorodeoxyuridine monophosphate + ADP + H+ in the cytosol. ATP:5-fluorodeoxyuridine 5'-phosphotransferase (EC 2.7.1.21), encoded by gmo:NCTC11323_00851.
- 5'-Deoxy-5-fluorocytidine + H2O + H+ <-> Doxifluridine + NH3 in the cytosol. 5'-deoxy-5-fluorocytidine aminohydrolase (EC 3.5.4.5), encoded by tsu:Tresu_0014.